Cationic antimicrobial peptide (CAMP) resistance - Vibrio vulnificus YJ016
KEGG pathway vvy01503
Organism: Vibrio vulnificus YJ016 (Prokaryotes > Bacteria > other Gammaproteobacteria > Vibrio)
Genes are placed on KEGG's reference pathway by orthology. The organism may not use every step.
Class: Human Diseases > Drug resistance: antimicrobial

[Interactions and regulation (reference wiring, genes placed by orthology)]
VV1390 [sapA] binds VV1389 [sapB].
VV3114 [cpxA] activates VV3113 [cpxR].
VV3113 [cpxR] induces expression of VV3074 [amiABC], VVA0358 [ldtA_B_C_E], VV0591 [degP], VV3236 [dsbA]/VVA0259 [dsbA] and VV2595 [PPIA].
VV1387 [sapD] binds VV1389 [sapB].
VV1386 [sapF] binds VV1388 [sapC].
VVA1079 [acrA]/VV0038 [acrA]/VV1128 [acrA] binds VV0037 [acrB]/VVA1078 [acrB].
The complex of VVA1079 [acrA]/VV0038 [acrA]/VV1128 [acrA] + VV0037 [acrB]/VVA1078 [acrB] binds VV0583 [tolC].
VV2545 [lpxA] activates KDO2-lipid A.

[Genes]
VVA0246: predicted membrane-associated, metal-dependent hydrolase [K03760; EC 2.7.8.43]
VVA1359: predicted membrane-associated, metal-dependent hydrolase [K03760; EC 2.7.8.43]
VV1390: ABC-type oligopeptide transport system, periplasmic component [K19226]
VV1389: ABC-type antimicrobial peptide transport system, permease component [K19227]
VV1388: ABC-type antimicrobial peptide transport system, permease component [K19228]
VV1387: ABC-type antimicrobial peptide transport system, ATPase component [K19229]
VV1386: ABC-type antimicrobial peptide transport system, ATPase component [K19230]
VV3114: signal transduction histidine kinase [K07640; EC 2.7.13.3]
VV3113: transcriptional regulator CpxR [K07662]
VV3074: N-acetylmuramoyl-L-alanine amidase [K01448; EC 3.5.1.28]
VVA0358: uncharacterized protein conserved in bacteria [K19236]
VV0591: protease DO [K04771; EC 3.4.21.107]
VV3236: thiol:disulfide interchange protein [K03673; EC 1.8.4.15]
VVA0259: thiol-disulfide isomerase and thioredoxins [K03673; EC 1.8.4.15]
VV2595: Peptidyl-prolyl cis-trans isomerase [K03767; EC 5.2.1.8]
VVA1079: membrane-fusion protein [K03585]
VV0038: membrane-fusion protein [K03585]
VV1128: membrane-fusion protein [K03585]
VV0037: putative multidrug resistance protein [K18138]
VVA1078: putative acriflavin resistance protein [K18138]
VV0583: outer membrane protein [K12340]
VV2545: acyl-UDP-N-acetylglucosamine O-acyltransferase [K00677; EC 2.3.1.129]
